AGORA2 Enterococcus faecalis B4018: Exchange/demand reaction
Organism: Enterococcus faecalis B4018
180 reactions and 123 genes.

- ATP + H2O → ADP + H+ + phosphate in the cytosol. Demand for ATP, Cytosolic, no gene assigned.
- → DNA replication in the cytosol. DNA replication, encoded by SQ7_RS16000 and SQ7_RS15910 and SQ7_RS04165 and SQ7_RS06535 and SQ7_RS10595 and (SQ7_RS09275 or SQ7_RS07270 or SQ7_RS13355) and (SQ7_RS20605 or SQ7_RS05290 or SQ7_RS04180 or SQ7_RS05455) and SQ7_RS10535 and SQ7_RS14615 and SQ7_RS06540 and SQ7_RS10905 and SQ7_RS11060 and SQ7_RS04145 and unknown gene and SQ7_RS17950 and SQ7_RS08060 and SQ7_RS04150 and SQ7_RS04170 and SQ7_RS18085 and SQ7_RS10900 and SQ7_RS10455 and unknown gene and SQ7_RS10540.
- → Protein biosynthesis in the cytosol. Protein biosynthesis, encoded by SQ7_RS07685 and SQ7_RS04950 and SQ7_RS14600 and SQ7_RS06905 and unknown gene and SQ7_RS04915 and SQ7_RS04885 and SQ7_RS14395 and SQ7_RS12570 and SQ7_RS14430 and SQ7_RS04195 and SQ7_RS16735 and SQ7_RS04910 and SQ7_RS07855 and SQ7_RS04890 and SQ7_RS14425 and SQ7_RS04980 and SQ7_RS15705 and SQ7_RS17800 and SQ7_RS11280 and SQ7_RS14470 and SQ7_RS04860 and SQ7_RS04975 and SQ7_RS04340 and (SQ7_RS06100 or SQ7_RS11490) and SQ7_RS04895 and SQ7_RS04905 and SQ7_RS05025 and SQ7_RS18040 and SQ7_RS04140 and SQ7_RS04930 and SQ7_RS05015 and SQ7_RS15710 and SQ7_RS18550 and SQ7_RS07430 and (SQ7_RS05875 or SQ7_RS04955 or SQ7_RS18425) and SQ7_RS04965 and (SQ7_RS03925 or SQ7_RS04595) and SQ7_RS04900 and SQ7_RS12230 and SQ7_RS05005 and SQ7_RS04985 and SQ7_RS04935 and SQ7_RS12565 and (SQ7_RS13835 or SQ7_RS15535) and SQ7_RS07695 and (SQ7_RS05660 or SQ7_RS08080 or SQ7_RS05880) and SQ7_RS14735 and SQ7_RS04920 and SQ7_RS08760 and SQ7_RS05185 and SQ7_RS06560 and SQ7_RS04350 and SQ7_RS17825 and SQ7_RS07425 and SQ7_RS09775 and SQ7_RS16375 and SQ7_RS04940 and SQ7_RS06555 and (SQ7_RS18430 or SQ7_RS15770 or SQ7_RS05890 or SQ7_RS16365) and SQ7_RS04185 and SQ7_RS18075 and SQ7_RS04925 and SQ7_RS18555 and SQ7_RS04970 and SQ7_RS04855 and SQ7_RS04175 and SQ7_RS04960 and SQ7_RS05010 and SQ7_RS08485 and SQ7_RS05160 and SQ7_RS06550 and SQ7_RS07500 and SQ7_RS14270 and SQ7_RS08490 and SQ7_RS04945 and SQ7_RS15700.
- → RNA transcription in the cytosol. RNA transcription, encoded by SQ7_RS17955 and SQ7_RS05020 and SQ7_RS18580 and SQ7_RS10630 and SQ7_RS10460 and SQ7_RS08865 and SQ7_RS18585 and unknown gene and SQ7_RS12235 and SQ7_RS04135 and SQ7_RS08870 and SQ7_RS09225 and unknown gene.
Boundary reactions, cytosol, leaves the system: 2-(Hydroxymethyl)phenol; 4-Hydroxy-benzyl alcohol; 5-deoxyribose; 5-Methylthio-D-ribose; glycolaldehyde; Hydroquinone; Sodium; teichuronic acid (GlcA + GalNac, 45 repeating unit).
Boundary reactions, cytosol, both ways: 4,5-dihydroxy-2,3-pentanedione; Produced biomass; Peptidoglycan polymer (n-1 subunits).
Boundary reactions, extracellular space, both ways: 1,5-Diaminopentane; 2-Oxobutanoate; L-dopa; 4-Aminobenzoate; 4-Amino-5-hydroxymethyl-2-methylpyrimidine; 5-Fluorouracil; 5-Methyltetrahydrofolate; 7-Aminoclonazepam; Acetate; Acetaldehyde; N-acetyl-D-glucosamine; (R)-Acetoin; Adenine; Adenosine; Adenosylcobalamin; L-alanine; L-alanyl-L-aspartate; L-alanyl-L-glutamine; L-alanyl-L-glutamate; L-alanylglycine; L-alanyl-L-histidine; L-alanyl-L-leucine; L-alanyl-L-threonine; Allantoin; 7-Amino Nitrozepam; L-arabinose; Arbutin; L-arginine; Arsenobetaine; L-asparagine; L-aspartate; Biotin; calcium(2+); Cob(I)alamin; Cob(II)alamin; Cadmium; cellobiose; L-cysteinylglycine; Chloramphenicol; Choline; Choline sulfate; Citrate; Chloride; Carbon dioxide; Co2+; L-Carnitine; cytosine; crotonobetaine; Cu2+; L-cysteine; Clonazepam; Gemcitabine; 2,2-Difluorodeoxyuridine; Dopamine; 2-deoxy-D-ribose; Ethanolamine; Ethanol; 5-Fluorocytosine; Fe2+; Fe3+; Ferrichrome; Folate; Formate; D-Fructose; D-Galactose; galactitol; D-Glucosamine; gamma-butyrobetaine; D-glucose; D-gluconate; L-glutamine; L-glutamate; Glycine; Glycyl-L-asparagine; Glycyl-L-aspartate; glycine betaine; Glycerol; Gly-Cys; Glycyl-L-glutamine; Glycyl-L-glutamate; Glycylleucine; Glycyl-L-methionine; Glycylphenylalanine; Glycylproline; Glycyl-L-tyrosine; Guanine; proton; Water; Hydrogen sulfide; Hg2+; L-histidine; Hypoxanthine; L-isoleucine; potassium; Kestose (2 fru, 1 glc inulin-type fructo-oligosaccharide); Kestopentaose (4 fru, 1 glc inulin-type fructo-oligosaccharide); Kestotetraose (3 fru, 1 glc inulin-type fructo-oligosaccharide); L-lactate; Lactulose; Lactose; L-leucine; L-lysine; L-malate; Maltose; Maltohexaose; maltotriose; D-Mannose; D-Methionine; L-methionine; L-methionyl-L-alanine; L-methionine-R-sulfoxide; L-Methionine Sulfoxide; magnesium; Mn2+; D-Mannitol; Menaquinone 7; Menaquinone 8; Sodium; Nicotinate; Nitrosochloramphenicol; Ammonium; NMN; Nitrite; Nitrate; Nitrazepam, Benzalin, Neozepam; O2; Ornithine; Lead; L-phenylalanine; Protoheme; hydrogenphosphate; (R)-Pantothenate; Diphosphate; L-proline; Putrescine; Pyridoxamine; Pyridoxal; Pyridoxine; Pyruvate; Ubiquinone-8; R406; R788 (Fostamatinib); D-ribose; Riboflavin; Salicin; D-glucitol; L-serine; sulfate; Spermidine; Succinate.
Boundary reactions, extracellular space, both ways: Sucrose; 5,6,7,8-Tetrahydrofolate; Thiamin; L-threonine; trimethylamine; Trimethylamine N-oxide; Trehalose; L-tryptophan; Tyramine; L-tyrosine; uracil; Urea; L-valine; Xanthine; Zinc.